SRR9220361.asm1 (Gibbons-Lab/2021_microbiome_course_data): Polyprenyl Metabolism
Organism: an organism or community that the file does not name
3 reactions and 2 genes.
The model file names no subsystems; reactions are grouped by the subsystem or pathway that their identifiers have in BiGG, VMH, KEGG or MetaCyc, so a group may be only a fragment of its pathway.

reaction | equation | compartment | EC | gene rule | PMID
Decaprenyl synthase | Farnesyl diphosphate + 7 Isopentenyl diphosphate → All trans Decaprenyl diphosphate + 7 Diphosphate | cytosol | 2.5.1.91 | k141_178_17 or k141_89_28 | -
Undecaprenyl-diphosphate synthase | All trans Decaprenyl diphosphate + Isopentenyl diphosphate + H+ → Diphosphate + Undecaprenyl diphosphate | cytosol | - | k141_89_28 | -
IPDPUDCT | Geranylgeranyl diphosphate + 7 Isopentenyl diphosphate + H+ → 7 Diphosphate + Undecaprenyl diphosphate | cytosol | - | k141_89_28 | -

Genes: k141_178_17, k141_89_28